EL (cumbof/muODE): L-tryptophan degradation IV (via indole-3-lactate)
Organism: an organism or community that the file does not name
9 reactions and 3 genes.

- 2-Oxoglutarate + L-Aspartate <=> Oxaloacetate + L-Glutamate in the cytosol. L-Aspartate:2-oxoglutarate aminotransferase (EC 2.6.1.1, 2.6.1.57, 2.6.1.27), encoded by CP001726_1_190 or CP001726_1_2134 or CP001726_1_382.
- 2-Oxoglutarate + L-Tryptophan <=> L-Glutamate + Indolepyruvate in the cytosol. L-Tryptophan:2-oxoglutarate aminotransferase (EC 2.6.1.1, 2.6.1.57, 2.6.1.27), encoded by CP001726_1_190 or CP001726_1_2134 or CP001726_1_382.
- 2-Oxoglutarate + L-Phenylalanine <=> L-Glutamate + Phenylpyruvate in the cytosol. L-Phenylalanine:2-oxoglutarate aminotransferase (EC 2.6.1.1, 2.6.1.57, 2.6.1.27), encoded by CP001726_1_190 or CP001726_1_2134 or CP001726_1_382.
- 2-Oxoglutarate + L-Tyrosine <=> L-Glutamate + p-hydroxyphenylpyruvate in the cytosol. L-Tyrosine:2-oxoglutarate aminotransferase (EC 2.6.1.1, 2.6.1.57, 2.6.1.27), encoded by CP001726_1_190 or CP001726_1_2134 or CP001726_1_382.
- 2-Oxoglutarate + L-Cysteine <=> L-Glutamate + Mercaptopyruvate in the cytosol. L-Cysteine:2-oxoglutarate aminotransferase (EC 2.6.1.1, 2.6.1.57, 2.6.1.27), encoded by CP001726_1_190 or CP001726_1_2134 or CP001726_1_382.
- 2-Oxoglutarate + L-Cysteate <=> L-Glutamate + 3-Sulfopyruvate in the cytosol. L-Cysteate:2-oxoglutarate aminotransferase (EC 2.6.1.1, 2.6.1.57, 2.6.1.27), encoded by CP001726_1_190 or CP001726_1_2134 or CP001726_1_382.
- 2-Oxoglutarate + 3-Sulfinoalanine <=> L-Glutamate + 3-Sulfinopyruvate in the cytosol. 3-Sulfino-L-alanine:2-oxoglutarate aminotransferase (EC 2.6.1.1, 2.6.1.57, 2.6.1.27), encoded by CP001726_1_190 or CP001726_1_2134 or CP001726_1_382.
- 2-Oxoglutarate + 5-Hydroxy-L-tryptophan <=> L-Glutamate + 5-Hydroxyindolepyruvate in the cytosol. 5-Hydroxy-L-tryptophan:2-oxoglutarate aminotransferase (EC 2.6.1.1, 2.6.1.57, 2.6.1.27), encoded by CP001726_1_190 or CP001726_1_2134 or CP001726_1_382.
- 2-Oxoglutarate + (2S,4R)-2-amino-4-hydroxypentanedioate <=> L-Glutamate + (2R)-2-hydroxy-4-oxopentanedioate in the cytosol. L-erythro-4-Hydroxyglutamate:2-oxoglutarate aminotransferase (EC 2.6.1.1, 2.6.1.57, 2.6.1.27), encoded by CP001726_1_190 or CP001726_1_2134 or CP001726_1_382.